A KEGG organism pathway
Organism: Flavobacteriaceae bacterium UJ101 (Prokaryotes > Bacteria > Bacteroidota > unclassified Flavobacteriaceae)
Genes are placed on KEGG's reference pathway by orthology. The organism may not use every step.

## Reaction sequence 1
1) D-Galactose <=> alpha-D-Galactose (R10619, EC 5.1.3.3). Catalysed by aldose 1-epimerase: galM|GALM (UJ101_00826).
2) alpha-D-Galactose => alpha-D-Galactose 1-phosphate. ATP + alpha-D-Galactose <=> ADP + alpha-D-Galactose 1-phosphate (R01092, EC 2.7.1.6). Catalysed by galactokinase: galK (UJ101_00829).
3) alpha-D-Galactose 1-phosphate + UDP-glucose <=> UDP-alpha-D-galactose + D-Glucose 1-phosphate. UDP-glucose + alpha-D-Galactose 1-phosphate <=> D-Glucose 1-phosphate + UDP-alpha-D-galactose (R00955, EC 2.7.7.12). Catalysed by UDPglucose--hexose-1-phosphate uridylyltransferase: galT|GALT (UJ101_00830).
4) UDP-alpha-D-galactose <=> UDP-glucose. UDP-glucose <=> UDP-alpha-D-galactose (R00291, EC 5.1.3.2). Catalysed by UDP-glucose 4-epimerase: galE|GALE (UJ101_00289), UJ101_00548, UJ101_02375.

## Further reactions
  D-Tagatose 6-phosphate <=> D-Tagatose 1,6-bisphosphate. D-Tagatose 6-phosphate + ATP <=> D-Tagatose 1,6-bisphosphate + ADP (R03236, EC 2.7.1.11). Catalysed by 6-phosphofructokinase 1: pfkA|PFK (UJ101_02254).
  D-Tagatose 6-phosphate <=> D-Tagatose 1,6-bisphosphate. CTP + D-Tagatose 6-phosphate <=> CDP + D-Tagatose 1,6-bisphosphate (R03237, EC 2.7.1.11). Catalysed by 6-phosphofructokinase 1: pfkA|PFK.
  D-Tagatose 6-phosphate <=> D-Tagatose 1,6-bisphosphate. UTP + D-Tagatose 6-phosphate <=> UDP + D-Tagatose 1,6-bisphosphate (R03238, EC 2.7.1.11). Catalysed by 6-phosphofructokinase 1: pfkA|PFK.
  D-Tagatose 6-phosphate <=> D-Tagatose 1,6-bisphosphate. ITP + D-Tagatose 6-phosphate <=> IDP + D-Tagatose 1,6-bisphosphate (R03239, EC 2.7.1.11). Catalysed by 6-phosphofructokinase 1: pfkA|PFK.
  Lactose => alpha-D-Glucose + D-Galactose. Lactose + H2O <=> alpha-D-Glucose + D-Galactose (R01678, EC 3.2.1.23). Catalysed by beta-galactosidase: lacZ (UJ101_00820).
  Galactan => D-Galactose. Galactan + H2O <=> D-Galactose + Galactan (R01105, EC 3.2.1.23). Catalysed by beta-galactosidase: lacZ.

Name of this pathway: Galactose metabolism - Flavobacteriaceae bacterium UJ101
KEGG pathway fbu00052
Class: Metabolism > Carbohydrate metabolism

## Modules complete in this genome
  Galactose degradation, Leloir pathway, galactose => alpha-D-glucose-1P (M00632)
  UDP-Gal biosynthesis, Gal => UDP-Gal (M00554)
